Cardiolipin Biosynthesis CL(18:1(11Z)/22:6(4Z,7Z,10Z,13Z,16Z,19Z)/18:1(9Z)/22:5(4Z,7Z,10Z,13Z,16Z)) (SMP0094330, PW095351)

Organism: Rattus norvegicus
Category: Metabolic

Summary:
Cardiolipin (CL) is an important component of the inner mitochondrial membrane where it constitutes about 20% of the total lipid composition. It is essential for the optimal function of numerous enzymes that are involved in mitochondrial energy metabolism (Wikipedia). Cardiolipin biosynthesis occurs mainly in the mitochondria, but there also exists an alternative synthesis route for CDP-diacylglycerol that takes place in the endoplasmic reticulum. This second route may supplement this pathway. All membrane-localized enzymes are coloured dark green in the image. First, dihydroxyacetone phosphate (or glycerone phosphate) from glycolysis is used by the cytosolic enzyme glycerol-3-phosphate dehydrogenase [NAD(+)] to synthesize sn-glycerol 3-phosphate. Second, the mitochondrial outer membrane enzyme glycerol-3-phosphate acyltransferase esterifies an acyl-group to the sn-1 position of sn-glycerol 3-phosphate to form 1-acyl-sn-glycerol 3-phosphate (lysophosphatidic acid or LPA). Third, the enzyme 1-acyl-sn-glycerol-3-phosphate acyltransferase converts LPA into phosphatidic acid (PA or 1,2-diacyl-sn-glycerol 3-phosphate) by esterifying an acyl-group to the sn-2 position of the glycerol backbone. PA is then transferred to the inner mitochondrial membrane to continue cardiolipin synthesis. Fourth, magnesium-dependent phosphatidate cytidylyltransferase catalyzes the conversion of PA into CDP-diacylglycerol. Fifth, CDP-diacylglycerol--glycerol-3-phosphate 3-phosphatidyltransferase synthesizes phosphatidylglycerophosphate (PGP). Sixth, phosphatidylglycerophosphatase and protein-tyrosine phosphatase dephosphorylates PGP to form phosphatidylglycerol (PG). Last, cardiolipin synthase catalyzes the synthesis of cardiolipin by transferring a phosphatidyl group from a second CDP-diacylglycerol to PG. It requires a divalent metal cation cofactor.

Reactions:
1. NADH + Dihydroxyacetone phosphate + Hydrogen Ion => NAD + Glycerol 3-phosphate; catalyst: Glycerol-3-phosphate dehydrogenase [NAD(+)], cytoplasmic (Gpd1l)
2. Glycerol 3-phosphate + cis-Vaccenoyl-CoA => Coenzyme A + LPA(18:1(11Z)/0:0); catalyst: Glycerol-3-phosphate acyltransferase 2, mitochondrial (Gpat2)
3. Docosahexaenoyl-CoA + LPA(18:1(11Z)/0:0) => Coenzyme A + PA(18:1(11Z)/22:6(4Z,7Z,10Z,13Z,16Z,19Z)); catalyst: 1-acylglycerol-3-phosphate O-acyltransferase 1
4. Transport: PA(18:1(11Z)/22:6(4Z,7Z,10Z,13Z,16Z,19Z)) [Mitochondrial Outer Membrane] => PA(18:1(11Z)/22:6(4Z,7Z,10Z,13Z,16Z,19Z)) [Mitochondrial Inner Membrane]
5. Cytidine triphosphate + PA(18:1(11Z)/22:6(4Z,7Z,10Z,13Z,16Z,19Z)) => CDP-DG(18:1(11Z)/22:6(4Z,7Z,10Z,13Z,16Z,19Z)) + Pyrophosphate; catalyst: Phosphatidate cytidylyltransferase (Cds2); EC 2.7.7.41
6. CDP-DG(18:1(11Z)/22:6(4Z,7Z,10Z,13Z,16Z,19Z)) + Glycerol 3-phosphate => Cytidine monophosphate + PGP(18:1(11Z)/22:6(4Z,7Z,10Z,13Z,16Z,19Z)); catalyst: CDP-diacylglycerol--glycerol-3-phosphate 3-phosphatidyltransferase (Pgs1); EC 2.7.8.5
7. Water + PGP(18:1(11Z)/22:6(4Z,7Z,10Z,13Z,16Z,19Z)) => Phosphate + PG(18:1(11Z)/22:6(4Z,7Z,10Z,13Z,16Z,19Z)); catalyst: Phosphatidylglycerophosphatase and protein-tyrosine phosphatase 1 (Ptpmt1)
8. CDP-DG(18:1(9Z)/22:5(4Z,7Z,10Z,13Z,16Z)) + PG(18:1(11Z)/22:6(4Z,7Z,10Z,13Z,16Z,19Z)) => Cytidine monophosphate + CL(18:1(11Z)/22:6(4Z,7Z,10Z,13Z,16Z,19Z)/18:1(9Z)/22:5(4Z,7Z,10Z,13Z,16Z)); catalyst: Cardiolipin synthase (CMP-forming) (Crls1)

Linked pathways:
Glycolysis via Dihydroxyacetone phosphate

Proteins:
Phosphatidate cytidylyltransferase (Cds2, G3V8W2); Phosphatidylglycerophosphatase and protein-tyrosine phosphatase 1 (Ptpmt1, G3V7B6); CDP-diacylglycerol--glycerol-3-phosphate 3-phosphatidyltransferase (Pgs1, D4A5W8); Cardiolipin synthase (CMP-forming) (Crls1, Q5U2V5); Glycerol-3-phosphate dehydrogenase [NAD(+)] (Gpd1l, D3ZAP9); Glycerol-3-phosphate acyltransferase 2, mitochondrial (Gpat2, D3ZI76); 1-acylglycerol-3-phosphate O-acyltransferase 1

Metabolites:
CDP-DG(18:1(11Z)/22:6(4Z,7Z,10Z,13Z,16Z,19Z)); CDP-DG(18:1(9Z)/22:5(4Z,7Z,10Z,13Z,16Z)); CL(18:1(11Z)/22:6(4Z,7Z,10Z,13Z,16Z,19Z)/18:1(9Z)/22:5(4Z,7Z,10Z,13Z,16Z)); Coenzyme A; Cytidine monophosphate; Cytidine triphosphate; Dihydroxyacetone phosphate; Docosahexaenoyl-CoA; Glycerol 3-phosphate; Hydrogen Ion; LPA(18:1(11Z)/0:0); NAD; NADH; PA(18:1(11Z)/22:6(4Z,7Z,10Z,13Z,16Z,19Z)); PG(18:1(11Z)/22:6(4Z,7Z,10Z,13Z,16Z,19Z)); PGP(18:1(11Z)/22:6(4Z,7Z,10Z,13Z,16Z,19Z)); Phosphate; Pyrophosphate; Water; cis-Vaccenoyl-CoA